One subsystem of 1313.39228 (emmamglass/Bacterial_Pathogens_GENRE_Database), a genome-scale metabolic model of an organism or community that the file does not name: 8 reactions and 19 genes.
The model file names no subsystems; reactions are grouped by the subsystem or pathway that their identifiers have in BiGG, VMH, KEGG or MetaCyc, so a group may be only a fragment of its pathway.
Gene identifiers with a prefix, such as sjj:SPJ_0810, appear to be sequence matches in KEGG and can belong to other species.

1. CHLREDRAFT_179884 aminotransferase-like protein [SP:A8JGE3_CHLRE], EC 4.4.1.16
   Selenocysteine + AH2 ⇌ L-Alanine + Selenide + A  (cytosol)
   Genes: sjj:SPJ_0810 or rvi:RVIR1_05940 or cuj:CUL131002_1183c

2. Hydrogen selenide:NADP+ oxidoreductase, EC 1.8.1.-, 1.8.1.9
   Selenite + 3 NADPH + 4 H+ ⇌ 3 H2O + 3 NADP + Selenide  (cytosol)
   Genes: msal:DSM43276_02439 or std:SPPN_04880 or bprc:D521_1445 or sphe:GFH32_17950 or pasa:BAOM_2122

3. methaneselenol:NADP+ oxidoreductase, EC 1.8.1.9
   Methylselenic acid + 2 NADPH + 3 H+ ⇌ Methaneselenol + 2 H2O + 2 NADP  (cytosol)
   Genes: msal:DSM43276_02439 or std:SPPN_04880 or bprc:D521_1445 or sphe:GFH32_17950 or pasa:BAOM_2122

4. ATP:selenate adenylyltransferase, EC 2.7.7.4
   Selenate + ATP ⇌ PPi + Adenylylselenate  (cytosol)
   Genes: fer:FNB15_04195 or bob:GN304_01215 or cfm:BJL90_12025 or bvl:BF3285c1_0489 or gur:Gura_3828 or rpe:RPE_1761

5. O-phosphorylhomoserine phosphate-lyase (adding selenocysteine), EC 2.5.1.48
   O-Phosphorylhomoserine + Selenocysteine ⇌ Phosphate + Selenocystathionine  (cytosol)
   Genes: spw:SPCG_1510

6. Selenocystathionine L-homocysteine-lyase (deaminating), EC 4.4.1.8
   Selenocystathionine + H2O ⇌ NH3 + Pyruvate + Selenohomocysteine  (cytosol)
   Genes: spw:SPCG_1509

7. 5-methyltetrahydropteroyltri-L-glutamate:L-selenohomocysteine Se-methyltransferase, EC 2.1.1.13, 2.1.1.14
   5-Methyltetrahydropteroyltri-L-glutamate + Selenohomocysteine ⇌ Tetrahydropteroyltri-L-glutamate + Selenomethionine  (cytosol)
   Genes: daa:AKL17_2636 or snt:SPT_0615

8. Selenomethionine:tRNAMet ligase (AMP-forming), EC 6.1.1.10
   ATP + 2 H+ + Selenomethionine + tRNA(Met) ⇌ Selenomethionyl-tRNA(Met) + PPi + AMP  (cytosol)
   Genes: sjj:SPJ_0730

Genes: daa:AKL17_2636, snt:SPT_0615, sjj:SPJ_0730, sjj:SPJ_0810, rvi:RVIR1_05940, cuj:CUL131002_1183c, spw:SPCG_1509, msal:DSM43276_02439, std:SPPN_04880, bprc:D521_1445, sphe:GFH32_17950, pasa:BAOM_2122, fer:FNB15_04195, bob:GN304_01215, cfm:BJL90_12025, bvl:BF3285c1_0489, gur:Gura_3828, rpe:RPE_1761, spw:SPCG_1510

Subsystem: Selenocompound metabolism